# Toluene degradation - Salmonella enterica subsp. enterica serovar Typhimurium DT2
KEGG pathway senr00623
Organism: Salmonella enterica subsp. enterica serovar Typhimurium DT2 (Prokaryotes > Bacteria > Enterobacteria > Salmonella)
Genes are placed on KEGG's reference pathway by orthology. The organism may not use every step.
Class: Metabolism > Xenobiotics biodegradation and metabolism

Reactions:
* 3-Chloro-2-methyldienelactone => 3-Chloro-2-methylmaleylacetate. 3-Chloro-2-methyldienelactone + H2O <=> 3-Chloro-2-methylmaleylacetate (R09220, EC 3.1.1.45). Catalysed by carboxymethylenebutenolidase: ysgA (STMDT2_38351).
* 2-Chloro-5-methyl-cis-dienelactone => 2-Chloro-5-methylmaleylacetate. 2-Chloro-5-methyl-cis-dienelactone + H2O <=> 2-Chloro-5-methylmaleylacetate (R09222, EC 3.1.1.45). Catalysed by carboxymethylenebutenolidase: ysgA.

Compounds on the reference map, across all species:
Succinyl-CoA; 4-Hydroxybenzoate; Benzoate; 3,4-Dihydroxybenzoate; Benzaldehyde; Benzoyl-CoA; Benzyl alcohol; 3-Hydroxybenzoate; 4-Hydroxybenzaldehyde; Toluene; 3-Cresol; 4-Cresol; o-Cresol; 4-Sulfobenzoate; 2,3-Dihydroxytoluene; 3-Hydroxybenzaldehyde; 3-Hydroxybenzyl alcohol; 3-Methyl-cis,cis-hexadienedioate; 3-Methylmuconolactone; 4-Methylmuconolactone; Toluene-cis-dihydrodiol; Toluene-4-sulfonate; 4-Sulfobenzyl alcohol; 4-Sulfobenzaldehyde; 4-Methylcatechol; Benzylsuccinate; Benzylsuccinyl-CoA; E-Phenylitaconyl-CoA; (2S)-[(R)-Hydroxy(phenyl)methyl]succinyl-CoA; (S)-2-Benzoylsuccinyl-CoA; 2,4-Dimethylphenol; 2,4-Dichlorotoluene; 4,6-Dichloro-3-methyl-cis-1,2-dihydroxycyclohexa-3,5-diene; 4,6-Dichloro-3-methylcatechol; 3,5-Dichloro-2-methylmuconate; 2-Chloro-5-methyl-cis-dienelactone; 2-Chloro-5-methylmaleylacetate; 5-Methylmaleylacetate; 2-Methyl-3-oxoadipate; 3,5-Dichloro-2-methylmuconolactone; 3-Chloro-2-methyldienelactone; 3-Chloro-2-methylmaleylacetate; 4-Methyl-3-oxoadipate-enol-lactone; 4-Methyl-3-oxoadipate; 4-Hydroxy-3-methylbenzaldehyde; 4-Hydroxy-3-methylbenzoate; 4-Hydroxyisophthalate

Related pathways:
* Benzoate degradation
